KBase model GCF_000016185.1: Fatty acid biosynthesis
Organism: Rhodospirillum centenum SW
29 reactions and 23 genes.
The model file names no subsystems; reactions are grouped by the subsystem or pathway that their identifiers have in BiGG, VMH, KEGG or MetaCyc, so a group may be only a fragment of its pathway.

- ATP + H2CO3 + Holo-[carboxylase] <=> ADP + Phosphate + H+ + Carboxybiotin-carboxyl-carrier protein in the cytosol. biotin-carboxyl-carrier-protein:carbon-dioxide ligase (ADP-forming) (EC 6.3.4.14), encoded by RC1_RS04415 and RC1_RS04410. KEGG R04385.
- NADH + 2 H+ + (2E)-Dodecenoyl-[acp] => NAD + Dodecanoyl-ACP in the cytosol. Dodecanoyl-[acyl-carrier protein]:malonyl-CoA C-acyltransferase(decarboxylating, oxoacyl- and enoyl-reducing) (EC 1.3.1.9, 2.3.1.86), encoded by RC1_RS02720 and RC1_RS03065. KEGG R04724.
- Dodecanoyl-ACP + Malonyl-acyl-carrierprotein- => CO2 + 3-oxotetradecanoyl-acp + ACP in the cytosol. dodecanoyl-[acyl-carrier-protein]:malonyl-[acyl-carrier-protein] C-acyltransferase (decarboxylating) (EC 2.3.1.179, 2.3.1.180, 2.3.1.41), encoded by RC1_RS06345 and RC1_RS07515. KEGG R04726.
- NADP + HMA <=> NADPH + 3-oxotetradecanoyl-acp in the cytosol. (3R)-3-Hydroxytetradecanoyl-[acyl-carrier-protein]:NADP+ oxidoreductase (EC 1.1.1.100, 2.3.1.85, 2.3.1.86), encoded by RC1_RS18905 and RC1_RS18035 and RC1_RS07525 and RC1_RS02585 and RC1_RS18990 and RC1_RS14090 and RC1_RS02590. KEGG R04566.
- CoA + H+ + hexadecanoyl-acp <=> Palmitoyl-CoA + ACP in the cytosol. [Acyl-carrier-protein] acetyltransferase, encoded by RC1_RS07530.
- H+ + Malonyl-CoA + ACP <=> CoA + Malonyl-acyl-carrierprotein- in the cytosol. Malonyl-CoA:[acyl-carrier-protein] S-malonyltransferase (EC 2.3.1.39, 2.3.1.85, 2.3.1.86), encoded by RC1_RS07530. KEGG R01626.
- Butyryl-ACP + Malonyl-acyl-carrierprotein- => CO2 + 3-Oxohexanoyl-[acp] + ACP in the cytosol. butyryl-[acyl-carrier protein]:malonyl-[acyl-carrier-protein] C-acyltransferase (decarboxylating) (EC 2.3.1.179, 2.3.1.180, 2.3.1.41), encoded by RC1_RS06345 and RC1_RS07515. KEGG R04952.
- NADP + D-3-Hydroxyhexanoyl-[acp] <=> NADPH + 3-Oxohexanoyl-[acp] in the cytosol. (3R)-3-Hydroxyhexanoyl-[acyl-carrier-protein]:NADP+ oxidoreductase (EC 1.1.1.100, 2.3.1.85, 2.3.1.86), encoded by RC1_RS18905 and RC1_RS18035 and RC1_RS07525 and RC1_RS02585 and RC1_RS18990 and RC1_RS14090 and RC1_RS02590. KEGG R04953.
- Acetyl-CoA + ACP <=> CoA + Acetyl-ACP in the cytosol. acetyl-CoA:[acyl-carrier-protein] S-acetyltransferase (EC 2.3.1.179, 2.3.1.180, 2.3.1.38), encoded by RC1_RS06345 and RC1_RS07515. KEGG R01624.
- Malonyl-acyl-carrierprotein- + Acetyl-ACP => CO2 + Acetoacetyl-ACP + ACP in the cytosol. Acyl-[acyl-carrier-protein]:malonyl-[acyl-carrier-protein] C-acyltransferase (decarboxylating) (EC 2.3.1.179, 2.3.1.180, 2.3.1.41), encoded by RC1_RS06345 and RC1_RS07515. KEGG R04355.
- NADP + (R)-3-Hydroxybutanoyl-[acyl-carrier protein] <=> NADPH + Acetoacetyl-ACP in the cytosol. (3R)-3-Hydroxybutanoyl-[acyl-carrier protein]:NADP+ oxidoreductase (EC 1.1.1.100, 2.3.1.85, 2.3.1.86), encoded by RC1_RS18905 and RC1_RS07525 and RC1_RS02585 and RC1_RS18990 and RC1_RS02590 and RC1_RS14090 and RC1_RS18035. KEGG R04533.
- H2O + 2 NADP + CO2 + Myristoyl-ACP + ACP => 2 NADPH + 2 H+ + Dodecanoyl-ACP + Malonyl-acyl-carrierprotein- in the cytosol. fatty-acyl-ACP synthase (n-C14:0ACP), mitochondrial, no gene assigned.
- H+ + Hexanoyl-ACP + Malonyl-acyl-carrierprotein- => CO2 + 3-oxooctanoyl-acp + ACP in the cytosol. hexanoyl-[acyl-carrier protein]:malonyl-[acyl-carrier-protein] C-acyltransferase (decarboxylating) (EC 2.3.1.179, 2.3.1.180, 2.3.1.41), encoded by RC1_RS06345 and RC1_RS07515. KEGG R04957.
- NADP + (R)-3-Hydroxyoctanoyl-[acyl-carrier protein] <=> NADPH + H+ + 3-oxooctanoyl-acp in the cytosol. (3R)-3-Hydroxyoctanoyl-[acyl-carrier-protein]:NADP+ oxidoreductase (EC 1.1.1.100, 2.3.1.85, 2.3.1.86), encoded by RC1_RS18905 and RC1_RS07525 and RC1_RS02585 and RC1_RS18990 and RC1_RS02590 and RC1_RS14090 and RC1_RS18035. KEGG R04536.
- Decanoyl-ACP + Malonyl-acyl-carrierprotein- => CO2 + 3-oxododecanoyl-acp + ACP in the cytosol. Decanoyl-[acyl-carrier protein]:malonyl-[acyl-carrier-protein] C-acyltransferase (decarboxylating) (EC 2.3.1.179, 2.3.1.180, 2.3.1.41), encoded by RC1_RS06345 and RC1_RS07515. KEGG R04963.
- NADP + D-3-Hydroxydodecanoyl-[acp] <=> NADPH + 3-oxododecanoyl-acp in the cytosol. (3R)-3-Hydroxydodecanoyl-[acyl-carrier-protein]:NADP+ oxidoreductase (EC 1.1.1.100, 2.3.1.85, 2.3.1.86), encoded by RC1_RS18035 and RC1_RS18905 and RC1_RS07525 and RC1_RS02585 and RC1_RS18990 and RC1_RS14090 and RC1_RS02590. KEGG R04964.
- Myristoyl-ACP + Malonyl-acyl-carrierprotein- => CO2 + 3-oxohexadecanoyl-acp + ACP in the cytosol. Tetradecanoyl-[acyl-carrier protein]:malonyl-[acyl-carrier-protein] C-acyltransferase (decarboxylating) (EC 2.3.1.179, 2.3.1.180, 2.3.1.41), encoded by RC1_RS06345 and RC1_RS07515. KEGG R04968.
- NADP + R-3-hydroxypalmitoyl-acyl-carrierprotein- <=> NADPH + 3-oxohexadecanoyl-acp in the cytosol. (3R)-3-Hydroxypalmitoyl-[acyl-carrier-protein]:NADP+ oxidoreductase (EC 1.1.1.100, 2.3.1.85, 2.3.1.86), encoded by RC1_RS18905 and RC1_RS18035 and RC1_RS07525 and RC1_RS02585 and RC1_RS18990 and RC1_RS14090 and RC1_RS02590. KEGG R04543.
- Octanoyl-ACP + Malonyl-acyl-carrierprotein- => CO2 + 3-oxodecanoyl-acp + ACP in the cytosol. Octanoyl-[acyl-carrier protein]:malonyl-[acyl-carrier-protein] C-acyltransferase (decarboxylating) (EC 2.3.1.179, 2.3.1.180, 2.3.1.41), encoded by RC1_RS06345 and RC1_RS07515. KEGG R04960.
- NADP + (R)-3-Hydroxydecanoyl-[acyl-carrier protein] <=> NADPH + H+ + 3-oxodecanoyl-acp in the cytosol. (3R)-3-Hydroxydecanoyl-[acyl-carrier-protein]:NADP+ oxidoreductase (EC 1.1.1.100, 2.3.1.85, 2.3.1.86), encoded by RC1_RS18905 and RC1_RS18035 and RC1_RS07525 and RC1_RS02585 and RC1_RS18990 and RC1_RS14090 and RC1_RS02590. KEGG R04534.
- NADH + 2 H+ + (2E)-Decenoyl-[acp] => NAD + Decanoyl-ACP in the cytosol. Decanoyl-[acyl-carrier protein]:malonyl-CoA C-acyltransferase(decarboxylating, oxoacyl- and enoyl-reducing) (EC 1.3.1.9, 2.3.1.86), encoded by RC1_RS02720 and RC1_RS03065. KEGG R04961.
- NADH + 2 H+ + But-2-enoyl-[acyl-carrier protein] => NAD + Butyryl-ACP in the cytosol. Butyryl-[acyl-carrier protein]:malonyl-CoA C-acyltransferase(decarboxylating, oxoacyl- and enoyl-reducing) (EC 1.3.1.9, 2.3.1.86), encoded by RC1_RS02720 and RC1_RS03065. KEGG R04429.
- NADH + H+ + (2E)-Octadecenoyl-[acp] <=> NAD + Stearoyl-[acyl-carrier protein] in the cytosol. rxn07579 (EC 1.3.1.-, 1.3.1.9), encoded by RC1_RS02720 and RC1_RS03065. KEGG R07765.
- ATP + CoA + hexadecenoate => PPi + AMP + Hexadecenoyl-CoA in the cytosol. fatty-acid--CoA ligase (hexadecenoate), peroxisomal, encoded by RC1_RS17570 and RC1_RS11155 and RC1_RS12095 and RC1_RS16920 and RC1_RS15730 and RC1_RS16850 and RC1_RS12920 and RC1_RS20240 and RC1_RS16880.
- NADH + H+ + (2E)-Octenoyl-[acp] => NAD + Octanoyl-ACP in the cytosol. Octanoyl-[acyl-carrier protein]:malonyl-CoA C-acyltransferase(decarboxylating, oxoacyl- and enoyl-reducing) (EC 1.3.1.9, 2.3.1.86), encoded by RC1_RS02720 and RC1_RS03065. KEGG R04958.
- ATP + CoA + Palmitate => PPi + AMP + H+ + Palmitoyl-CoA in the cytosol. Palmitate:CoA ligase (AMP-forming) (EC 6.2.1.3), encoded by RC1_RS17570 and RC1_RS11155 and RC1_RS12095 and RC1_RS16920 and RC1_RS15730 and RC1_RS16880 and RC1_RS12920 and RC1_RS20240 and RC1_RS16850. KEGG R01280.
- NADH + H+ + (2E)-Hexadecenoyl-[acp] => NAD + hexadecanoyl-acp in the cytosol. Hexadecanoyl-[acyl-carrier protein]:malonyl-CoA C-acyltransferase(decarboxylating, oxoacyl- and enoyl-reducing) (EC 1.3.1.9, 2.3.1.86), encoded by RC1_RS02720 and RC1_RS03065. KEGG R04969.
- NADH + 2 H+ + (2E)-Tetradecenoyl-[acp] => NAD + Myristoyl-ACP in the cytosol. Tetradecanoyl-[acyl-carrier protein]:malonyl-CoA C-acyltransferase(decarboxylating, oxoacyl- and enoyl-reducing) (EC 1.3.1.9, 2.3.1.86), encoded by RC1_RS02720 and RC1_RS03065. KEGG R04966.
- NADH + H+ + (2E)-Hexenoyl-[acp] => NAD + Hexanoyl-ACP in the cytosol. Hexanoyl-[acyl-carrier protein]:malonyl-CoA C-acyltransferase(decarboxylating, oxoacyl- and enoyl-reducing) (EC 1.3.1.9, 2.3.1.86), encoded by RC1_RS02720 and RC1_RS03065. KEGG R04955.